Streptomycin biosynthesis in Lacticaseibacillus rhamnosus
Subsystem of Lactobacillus rhamnosus strain Lrh9 (Tjmoutinho/Lactobacillus), a genome-scale metabolic model of Lacticaseibacillus rhamnosus. It holds 8 reactions and 13 genes.
The model file names no subsystems; reactions are grouped by the subsystem or pathway that their identifiers have in BiGG, VMH, KEGG or MetaCyc, so a group may be only a fragment of its pathway.

1. dTTP:alpha-D-glucose-1-phosphate thymidylyltransferase (rxn01675_c), EC 2.7.7.24
   Glucose-1-phosphate + TTP <-> PPi + dTDPglucose  (cytosol)
   Genes: 47715_._150_._peg_._1959 or 47715_._150_._peg_._212 or 47715_._150_._peg_._2895

2. dTDPglucose 4,6-hydro-lyase (rxn01997_c), EC 4.2.1.46
   dTDPglucose -> H2O + dTDP-4-oxo-6-deoxy-D-glucose  (cytosol)
   Genes: 47715_._150_._peg_._1961 or 47715_._150_._peg_._2893

3. dTDP-4-dehydro-6-deoxy-D-glucose 3,5-epimerase (rxn02000_c), EC 5.1.3.13
   dTDP-4-oxo-6-deoxy-D-glucose <-> dTDP-4-oxo-L-rhamnose  (cytosol)
   Genes: 47715_._150_._peg_._1960 or 47715_._150_._peg_._2894 or 47715_._150_._peg_._426

4. dTDP-6-deoxy-L-mannose:NADP+ 4-oxidoreductase (rxn02003_c), EC 1.1.1.133
   NADP + dTDP-rhamnose <-> NADPH + H+ + dTDP-4-oxo-L-rhamnose  (cytosol)
   Genes: 47715_._150_._peg_._1962 or 47715_._150_._peg_._1962

5. 1D-myo-Inositol 3-phosphate phosphohydrolase (rxn00883_c), EC 3.1.3.25
   H2O + Inositol 3-phosphate -> Phosphate + L-Inositol  (cytosol)
   Genes: 47715_._150_._peg_._972

6. myo-Inositol:NAD+ 2-oxidoreductase (rxn00879_c), EC 1.1.1.18
   NAD + L-Inositol <-> NADH + H+ + 2-Inosose  (cytosol)
   Genes: 47715_._150_._peg_._1448

7. ATP:streptomycin 6-phosphotransferase (rxn01593_c), EC 2.7.1.72
   ATP + Streptomycin <-> ADP + Streptomycin 6-phosphate  (cytosol)
   Genes: 47715_._150_._peg_._181

8. ATP:D-glucose 6-phosphotransferase (rxn00216_c), EC 2.7.1.1, 2.7.1.2
   ATP + D-Glucose <-> ADP + H+ + D-glucose-6-phosphate  (cytosol)
   Genes: 47715_._150_._peg_._1074

Genes: 47715_._150_._peg_._1960, 47715_._150_._peg_._2894, 47715_._150_._peg_._426, 47715_._150_._peg_._1961, 47715_._150_._peg_._2893, 47715_._150_._peg_._1448, 47715_._150_._peg_._1959, 47715_._150_._peg_._212, 47715_._150_._peg_._2895, 47715_._150_._peg_._972, 47715_._150_._peg_._181, 47715_._150_._peg_._1074, 47715_._150_._peg_._1962